Streptomycin biosynthesis in Nostoc punctiforme PCC 73102
Subsystem of Nostoc_punctiforme_PCC_73102_net_KBase_model (jackmeersman/ComputationalBiologyResearch), a genome-scale metabolic model of Nostoc punctiforme PCC 73102. It holds 5 reactions and 9 genes.
The model file names no subsystems; reactions are grouped by the subsystem or pathway that their identifiers have in BiGG, VMH, KEGG or MetaCyc, so a group may be only a fragment of its pathway.

1. dTTP:alpha-D-glucose-1-phosphate thymidylyltransferase (rxn01675_c0), EC 2.7.7.24
   Glucose-1-phosphate + TTP <-> PPi + dTDPglucose  (cytosol_0)
   Genes: kb|g.27055.CDS.4638

2. dTDPglucose 4,6-hydro-lyase (rxn01997_c0), EC 4.2.1.46
   dTDPglucose -> H2O + dTDP-4-oxo-6-deoxy-D-glucose  (cytosol_0)
   Genes: kb|g.27055.CDS.4521

3. dTDP-4-dehydro-6-deoxy-D-glucose 3,5-epimerase (rxn02000_c0), EC 5.1.3.13
   dTDP-4-oxo-6-deoxy-D-glucose <-> dTDP-4-oxo-L-rhamnose  (cytosol_0)
   Genes: kb|g.27055.CDS.1002 or kb|g.27055.CDS.4252

4. dTDP-6-deoxy-L-mannose:NADP+ 4-oxidoreductase (rxn02003_c0), EC 1.1.1.133
   NADP + dTDP-rhamnose <-> NADPH + H+ + dTDP-4-oxo-L-rhamnose  (cytosol_0)
   Genes: ((kb|g.27055.CDS.3552 or kb|g.27055.CDS.465 or kb|g.27055.CDS.4464)) or ((kb|g.27055.CDS.3552 or kb|g.27055.CDS.4464 or kb|g.27055.CDS.465))

5. ATP:D-glucose 6-phosphotransferase (rxn00216_c0), EC 2.7.1.1, 2.7.1.2
   ATP + D-Glucose <-> ADP + H+ + D-glucose-6-phosphate  (cytosol_0)
   Genes: kb|g.27055.CDS.663 or kb|g.27055.CDS.5993